A KEGG organism pathway
Organism: Limosilactobacillus reuteri subsp. reuteri DSM 20016 (Prokaryotes > Bacteria > Bacilli > Limosilactobacillus)
Genes are placed on KEGG's reference pathway by orthology. The organism may not use every step.

Reaction sequence 1:
Step 1: Pyruvate + Thiamin diphosphate => 2-(alpha-Hydroxyethyl)thiamine diphosphate. Pyruvate + Thiamin diphosphate <=> 2-(alpha-Hydroxyethyl)thiamine diphosphate + CO2 (R00014, EC 1.2.4.1). Catalysed by pyruvate dehydrogenase E1 component subunit alpha: Lreu_0631; pyruvate dehydrogenase E1 component subunit beta: Lreu_0632.
Step 2: 2-(alpha-Hydroxyethyl)thiamine diphosphate + Enzyme N6-(lipoyl)lysine <=> [Dihydrolipoyllysine-residue acetyltransferase] S-acetyldihydrolipoyllysine + Thiamin diphosphate (R03270, EC 1.2.4.1). Catalysed by pyruvate dehydrogenase E1 component subunit alpha: Lreu_0631; pyruvate dehydrogenase E1 component subunit beta: Lreu_0632.
Step 3: [Dihydrolipoyllysine-residue acetyltransferase] S-acetyldihydrolipoyllysine <=> Acetyl-CoA + Enzyme N6-(dihydrolipoyl)lysine. Acetyl-CoA + Enzyme N6-(dihydrolipoyl)lysine <=> CoA + [Dihydrolipoyllysine-residue acetyltransferase] S-acetyldihydrolipoyllysine (R02569, EC 2.3.1.12). Catalysed by pyruvate dehydrogenase E2 component (dihydrolipoyllysine-residue acetyltransferase): Lreu_0633.
- Alternative to steps 1-3: Pyruvate => Acetyl-CoA. Pyruvate + CoA + NAD+ <=> Acetyl-CoA + CO2 + NADH + H+ (R00209, EC 1.2.1.104). Catalysed by pyruvate dehydrogenase E1 component subunit alpha: Lreu_0631; pyruvate dehydrogenase E1 component subunit beta: Lreu_0632; dihydrolipoyl dehydrogenase: Lreu_0634; pyruvate dehydrogenase E2 component (dihydrolipoyllysine-residue acetyltransferase): Lreu_0633.
Step 4: Enzyme N6-(dihydrolipoyl)lysine <=> Enzyme N6-(lipoyl)lysine. Enzyme N6-(dihydrolipoyl)lysine + NAD+ <=> Enzyme N6-(lipoyl)lysine + NADH + H+ (R07618, EC 1.8.1.4). Catalysed by dihydrolipoyl dehydrogenase: Lreu_0634.

Reaction sequence 2:
Step 1: Acetyl-CoA <=> Acetyl phosphate. Acetyl-CoA + Orthophosphate <=> CoA + Acetyl phosphate (R00230, EC 2.3.1.8). Catalysed by phosphate acetyltransferase: Lreu_0398.
Step 2: Acetyl phosphate <=> Acetate. ATP + Acetate <=> ADP + Acetyl phosphate (R00315, EC 2.7.2.1). Catalysed by acetate kinase: Lreu_1733, Lreu_0560.

Further reactions:
- Phosphoenolpyruvate => Pyruvate. ATP + Pyruvate <=> ADP + Phosphoenolpyruvate (R00200, EC 2.7.1.40). Catalysed by pyruvate kinase: Lreu_0751.
- Acetyl phosphate => Acetate. Acetyl phosphate + H2O <=> Acetate + Orthophosphate (R00317, EC 3.6.1.7). Catalysed by acylphosphatase: Lreu_1222.
- Acetyl-CoA => Acetoacetyl-CoA. 2 Acetyl-CoA <=> CoA + Acetoacetyl-CoA (R00238, EC 2.3.1.9). Catalysed by acetyl-CoA C-acetyltransferase: Lreu_0052.
- Acetyl-CoA => Malonyl-CoA. ATP + Acetyl-CoA + HCO3- <=> ADP + Orthophosphate + Malonyl-CoA (R00742, EC 6.4.1.2). Catalysed by acetyl-CoA carboxylase, biotin carboxylase subunit: Lreu_0984; acetyl-CoA carboxylase carboxyl transferase subunit alpha: Lreu_0982; acetyl-CoA carboxylase carboxyl transferase subunit beta: Lreu_0983; acetyl-CoA carboxylase biotin carboxyl carrier protein: Lreu_0986.
- (R)-Lactate <=> Pyruvate. (R)-Lactate + NAD+ <=> Pyruvate + NADH + H+ (R00704, EC 1.1.1.28). Catalysed by D-lactate dehydrogenase: Lreu_1631, Lreu_0043, Lreu_0683, Lreu_1692.
- Phosphoenolpyruvate => Pyruvate. Nucleoside triphosphate + Pyruvate <=> NDP + Phosphoenolpyruvate (R02320, EC 2.7.1.40). Catalysed by pyruvate kinase: Lreu_0751.
- (S)-Malate <=> Fumarate. (S)-Malate <=> Fumarate + H2O (R01082, EC 4.2.1.2). Catalysed by fumarate hydratase, class II: Lreu_1531.
- (S)-Malate => (S)-Lactate. (S)-Malate <=> (S)-Lactate + CO2 (R11074, EC 4.1.1.101). Catalysed by malolactic enzyme: Lreu_1532.
- (S)-Lactate <=> Pyruvate. (S)-Lactate + NAD+ <=> Pyruvate + NADH + H+ (R00703, EC 1.1.1.27). Catalysed by L-lactate dehydrogenase: Lreu_0716, Lreu_1272, Lreu_0907, Lreu_0194, Lreu_1903, Lreu_1394.
- Acetaldehyde <=> Acetyl-CoA. Acetaldehyde + CoA + NAD+ <=> Acetyl-CoA + NADH + H+ (R00228, EC 1.2.1.10). Catalysed by acetaldehyde dehydrogenase / alcohol dehydrogenase: Lreu_0321.
- Ethanol <=> Acetaldehyde. Ethanol + NAD+ <=> Acetaldehyde + NADH + H+ (R00754, EC 1.1.1.1). Catalysed by acetaldehyde dehydrogenase / alcohol dehydrogenase: Lreu_0321; alcohol dehydrogenase, propanol-preferring: Lreu_1496, Lreu_1535.
- (R)-S-Lactoylglutathione <=> Methylglyoxal. (R)-S-Lactoylglutathione <=> Glutathione + Methylglyoxal (R02530, EC 4.4.1.5). Catalysed by lactoylglutathione lyase: Lreu_0491.

Name of this pathway: Pyruvate metabolism - Limosilactobacillus reuteri subsp. reuteri DSM 20016
KEGG pathway lre00620
Class: Metabolism > Carbohydrate metabolism

Modules complete in this genome:
- Phosphate acetyltransferase-acetate kinase pathway, acetyl-CoA => acetate (M00579)
- Pyruvate oxidation, pyruvate => acetyl-CoA (M00307)
